Organism: Homo sapiens
Category: Metabolic

Summary
A triglyceride (TG, triacylglycerol, TAG, or triacylglyceride) is an ester derived from glycerol and three fatty acids. Triglycerides are the main constituents of body fat in humans and other animals, as well as vegetable fat. They are also present in the blood to enable the bidirectional transference of adipose fat and blood glucose from the liver, and are a major component of human skin oils. (Wikipedia) De novo biosynthesis of triglycerides is also known as the phosphatidic acid pathway, and it is mainly associated with the liver and adipose tissue. All membrane-localized enzymes are coloured dark green in the image. First, dihydroxyacetone phosphate (or glycerone phosphate) from glycolysis is used by the cytosolic enzyme glycerol-3-phosphate dehydrogenase [NAD(+)] to synthesize sn-glycerol 3-phosphate. Second, the mitochondrial outer membrane enzyme glycerol-3-phosphate acyltransferase esterifies an acyl-group to the sn-1 position of sn-glycerol 3-phosphate to form 1-acyl-sn-glycerol 3-phosphate (lysophosphatidic acid or LPA). The next three steps are localized to the endoplasmic reticulum membrane. The enzyme 1-acyl-sn-glycerol-3-phosphate acyltransferase converts LPA into phosphatidic acid (1,2-diacyl-sn-glycerol 3-phosphate) by esterifying an acyl-group to the sn-2 position of the glycerol backbone. Next, magnesium-dependent phosphatidate phosphatase catalyzes the conversion of phosphatidic acid into diacylglycerol. Last, the enzyme diacylglycerol O-acyltransferase synthesizes triacylglycerol from diacylglycerol and a fatty acyl-CoA.

Proteins
Glycerol-3-phosphate acyltransferase 1, mitochondrial (GPAM, Q9HCL2); Glycerol-3-phosphate dehydrogenase [NAD(+)], cytoplasmic (GPD1, P21695); 1-acyl-sn-glycerol-3-phosphate acyltransferase alpha (AGPAT1, Q99943); Diacylglycerol O-acyltransferase 1 (DGAT1, O75907); Phosphatidate phosphatase LPIN1 (LPIN1, Q14693)

Metabolites
Coenzyme A; DG(i-20:0/20:0/0:0); Dihydroxyacetone phosphate; Eicosanoyl-CoA; Glycerol 3-phosphate; Hydrogen Ion; Isoeicosanoyl-CoA; Isoheneicosanoyl-CoA; LPA(i-20:0/0:0); NAD; NADH; PA(i-20:0/20:0); Phosphate; TG(i-20:0/20:0/i-21:0); Water

Steps
1. NADH + Dihydroxyacetone phosphate + Hydrogen Ion => NAD + Glycerol 3-phosphate; catalyst: Glycerol-3-phosphate dehydrogenase [NAD(+)], cytoplasmic (GPD1)
2. Isoeicosanoyl-CoA + Glycerol 3-phosphate => Coenzyme A + LPA(i-20:0/0:0); catalyst: Glycerol-3-phosphate acyltransferase 1, mitochondrial (GPAM)
3. Eicosanoyl-CoA + LPA(i-20:0/0:0) => Coenzyme A + PA(i-20:0/20:0); catalyst: 1-acyl-sn-glycerol-3-phosphate acyltransferase alpha (AGPAT1)
4. Water + PA(i-20:0/20:0) => Phosphate + DG(i-20:0/20:0/0:0); catalyst: Phosphatidate phosphatase LPIN1 (LPIN1)
5. Isoheneicosanoyl-CoA + DG(i-20:0/20:0/0:0) => Coenzyme A + TG(i-20:0/20:0/i-21:0); catalyst: Diacylglycerol O-acyltransferase 1 (DGAT1)

Linked pathways
Glycolysis via Dihydroxyacetone phosphate

References
PMID 18238778, PMID 21873652, PMID 16214399, PMID 8944226, PMID 24549054, PMID 7772607, PMID 14702039, PMID 17974005

Pathway: De Novo Triacylglycerol Biosynthesis TG(i-20:0/20:0/i-21:0) (SMP0040124, PW041028)